1776047.0 (lanl/friendlyNets): Nicotinate and nicotinamide metabolism
Organism: Clostridium sp. C105KSO15
16 reactions and 14 genes.
The model file names no subsystems; reactions are grouped by the subsystem or pathway that their identifiers have in BiGG, VMH, KEGG or MetaCyc, so a group may be only a fragment of its pathway.

1. NAD+ phosphohydrolase (rxn00076_c0), EC 3.6.1.22, 3.6.1.9
   H2O + NAD → AMP + 2 H+ + Nicotinamide ribonucleotide  (cytosol)
   Genes: WP_089987991.1

2. Nicotinamide ribonucleotide phosphohydrolase (rxn01670_c0), EC 3.1.3.5
   Nicotinamide ribonucleotide + H2O → N-Ribosylnicotinamide + Phosphate  (cytosol)
   Genes: WP_089988872.1

3. N-Ribosylnicotinamide:orthophosphate ribosyltransferase (rxn01646_c0), EC 2.4.2.1
   Phosphate + N-Ribosylnicotinamide ⇌ H+ + Nicotinamide + Ribose 1-phosphate  (cytosol)
   Genes: WP_089987603.1 or WP_089995245.1 or WP_089995567.1 or WP_089993917.1

4. Nicotinamide amidohydrolase (rxn00938_c0), EC 3.5.1.19, 3.5.1.4
   Nicotinamide + H2O → Niacin + NH3  (cytosol)
   Genes: WP_089994848.1

5. nicotinic acid mononucleotide pyrophosphorylase (rxn08981_c0), EC 2.4.2.11, 6.3.4.21
   H2O + ATP + PRPP + Niacin → ADP + Phosphate + PPi + H+ + Nicotinate ribonucleotide  (cytosol)
   Genes: WP_038279967.1

6. Nicotinate D-ribonucleotide phosphohydrolase (rxn02400_c0), EC 3.1.3.5
   Nicotinate ribonucleotide + H2O → Nicotinate D-ribonucleoside + Phosphate  (cytosol)
   Genes: WP_089993505.1 or WP_089988872.1

7. Nicotinate D-ribonucleoside:orthophosphate ribosyltransferase (rxn01647_c0), EC 2.4.2.1
   Phosphate + Nicotinate D-ribonucleoside ⇌ H+ + Niacin + Ribose 1-phosphate  (cytosol)
   Genes: WP_089987603.1 or WP_089995245.1 or WP_089995567.1

8. Nicotinate D-ribonucleotide:diphosphate phosphoribosyltransferase (rxn01265_c0), EC 2.4.2.11
   PPi + Nicotinate ribonucleotide ⇌ PRPP + Niacin  (cytosol)
   Genes: WP_038279967.1

9. Nicotinate-nucleotide:pyrophosphate phosphoribosyltransferase (carboxylating) (rxn02402_c0), EC 2.4.2.19
   H+ + PRPP + Quinolinate → CO2 + PPi + Nicotinate ribonucleotide  (cytosol)

10. Nicotinamide-D-ribonucleotide amidohydrolase (rxn01669_c0), EC 3.5.1.42
   H2O + Nicotinamide ribonucleotide ⇌ NH3 + Nicotinate ribonucleotide  (cytosol)
   Genes: WP_089994307.1

11. ATP:nicotinamide-nucleotide adenylyltransferase (rxn02155_c0), EC 2.7.7.1, 2.7.7.18
   ATP + Nicotinate ribonucleotide ⇌ Deamido-NAD + PPi  (cytosol)
   Genes: WP_089988578.1

12. deamido-NAD+:ammonia ligase (AMP-forming) (rxn00138_c0), EC 6.3.1.5, 6.3.5.1
   ATP + NH3 + Deamido-NAD → NAD + PPi + AMP + 2 H+  (cytosol)
   Genes: WP_089990352.1

13. ATP:nicotinamide-nucleotide adenylyltransferase (rxn00105_c0), EC 2.7.7.1, 2.7.7.18
   ATP + Nicotinamide ribonucleotide → NAD + PPi  (cytosol)
   Genes: WP_089988578.1

14. ATP:NAD+ 2'-phosphotransferase (rxn00077_c0), EC 2.7.1.23
   ATP + NAD → NADP + ADP + H+  (cytosol)
   Genes: WP_089988421.1

15. L-aspartate:oxygen oxidoreductase (rxn00338_c0), EC 1.4.3.16
   O2 + L-Aspartate → Iminoaspartate + H2O2 + H+  (cytosol)
   Genes: WP_089994928.1

16. glycerone phosphate:iminosuccinate alkyltransferase (cyclizing) (rxn02988_c0), EC 2.5.1.72
   Glycerone-phosphate + Iminoaspartate → 2 H2O + Phosphate + Quinolinate  (cytosol)